Cardiolipin Biosynthesis CL(18:1(9Z)/20:5(5Z,8Z,11Z,14Z,17Z)/14:0/16:0) (SMP0215716, PW217409)

Organism: Homo sapiens
Category: Metabolic

Description
Cardiolipin (CL) is an important component of the inner mitochondrial membrane where it constitutes about 20% of the total lipid composition. It is essential for the optimal function of numerous enzymes that are involved in mitochondrial energy metabolism (Wikipedia). Cardiolipin biosynthesis occurs mainly in the mitochondria, but there also exists an alternative synthesis route for CDP-diacylglycerol that takes place in the endoplasmic reticulum. This second route may supplement this pathway. All membrane-localized enzymes are coloured dark green in the image. First, dihydroxyacetone phosphate (or glycerone phosphate) from glycolysis is used by the cytosolic enzyme glycerol-3-phosphate dehydrogenase [NAD(+)] to synthesize sn-glycerol 3-phosphate. Second, the mitochondrial outer membrane enzyme glycerol-3-phosphate acyltransferase esterifies an acyl-group to the sn-1 position of sn-glycerol 3-phosphate to form 1-acyl-sn-glycerol 3-phosphate (lysophosphatidic acid or LPA). Third, the enzyme 1-acyl-sn-glycerol-3-phosphate acyltransferase converts LPA into phosphatidic acid (PA or 1,2-diacyl-sn-glycerol 3-phosphate) by esterifying an acyl-group to the sn-2 position of the glycerol backbone. PA is then transferred to the inner mitochondrial membrane to continue cardiolipin synthesis. Fourth, magnesium-dependent phosphatidate cytidylyltransferase catalyzes the conversion of PA into CDP-diacylglycerol. Fifth, CDP-diacylglycerol--glycerol-3-phosphate 3-phosphatidyltransferase synthesizes phosphatidylglycerophosphate (PGP). Sixth, phosphatidylglycerophosphatase and protein-tyrosine phosphatase dephosphorylates PGP to form phosphatidylglycerol (PG). Last, cardiolipin synthase catalyzes the synthesis of cardiolipin by transferring a phosphatidyl group from a second CDP-diacylglycerol to PG. It requires a divalent metal cation cofactor.

Proteins
Glycerol-3-phosphate dehydrogenase [NAD(+)], cytoplasmic (GPD1, P21695); 1-Acyl-sn-glycerol-3-phosphate acyltransferase epsilon (AGPAT5, Q9NUQ2); Phosphatidate cytidylyltransferase 2 (CDS2, O95674); CDP-diacylglycerol--glycerol-3-phosphate 3-phosphatidyltransferase, mitochondrial (PGS1, Q32NB8); Phosphatidylglycerophosphatase and protein-tyrosine phosphatase 1 (PTPMT1, Q8WUK0); Cardiolipin synthase (CRLS1, Q9UJA2); Glycerol-3-phosphate acyltransferase

Genes in the diagram
GPAM

Metabolites
CDP-DG(14:0/16:0); CDP-DG(18:1(9Z)/20:5(5Z,8Z,11Z,14Z,17Z)); Coenzyme A; Cytidine monophosphate; Cytidine triphosphate; Dihydroxyacetone phosphate; Eicosapentaenoyl-CoA; Glycerol 3-phosphate; Hydrogen Ion; LysoPA(18:1(9Z)/0:0); NAD; NADH; Oleoyl-CoA; PA(18:1(9Z)/20:5(5Z,8Z,11Z,14Z,17Z)); PG(16:0/16:0); PGP(18:1(9Z)/20:5(5Z,8Z,11Z,14Z,17Z)); Phosphate; Pyrophosphate; Water

Reactions among these elements
1. Dihydroxyacetone phosphate + NADH => Glycerol 3-phosphate + NAD; catalyst: Glycerol-3-phosphate dehydrogenase [NAD(+)], cytoplasmic (GPD1)
2. CDP-DG(18:1(9Z)/20:5(5Z,8Z,11Z,14Z,17Z)) + Glycerol 3-phosphate => PGP(18:1(9Z)/20:5(5Z,8Z,11Z,14Z,17Z)) + Cytidine monophosphate; catalyst: CDP-diacylglycerol--glycerol-3-phosphate 3-phosphatidyltransferase, mitochondrial
3. Oleoyl-CoA + Glycerol 3-phosphate => Coenzyme A + LysoPA(18:1(9Z)/0:0); catalyst: Glycerol-3-phosphate acyltransferase (GPAM), glycerol-3-phosphate acyltransferase
4. LysoPA(18:1(9Z)/0:0) + Eicosapentaenoyl-CoA => Coenzyme A + PA(18:1(9Z)/20:5(5Z,8Z,11Z,14Z,17Z)); catalyst: 1-Acyl-sn-glycerol-3-phosphate acyltransferase epsilon

References
PMID 16678169, PMID 21173190, PMID 22409430, PMID 18238778, PMID 24549054, PMID 7772607, PMID 14702039, PMID 17974005